One subsystem of bin29.mdl (vicru93/Community-scale-metabolic-modelling-in-AD), a genome-scale metabolic model of an organism or community that the file does not name: 3 reactions and 4 genes.
The model file names no subsystems; reactions are grouped by the subsystem or pathway that their identifiers have in BiGG, VMH, KEGG or MetaCyc, so a group may be only a fragment of its pathway.

1. 5'-nucleotidase (dIMP), EC 3.1.3.5
   H2O + dIMP → Phosphate + Deoxyinosine  (cytosol)
   Genes: bin29.fa_assembly.RAST.CDS.926 and bin29.fa_assembly.RAST.CDS.926_mRNA

2. Nucleoside triphosphate pyrophosphorylase (dttp), EC 3.6.1.-
   H2O + TTP → PPi + 2 H+ + dTMP  (cytosol)
   Genes: bin29.fa_assembly.RAST.CDS.2280 and bin29.fa_assembly.RAST.CDS.2280_mRNA

3. ATP aminohydrolase, EC 3.5.4.18
   H2O + ATP + H+ → NH3 + ITP  (cytosol)

Subsystem: Nucleotide Salvage Pathway